Tyrosine metabolism in Homo sapiens
Subsystem of blankName (saracardoso/Metabolic_Models), a genome-scale metabolic model of Homo sapiens. It holds 53 reactions and 40 genes.

- H+ + phenylalanine -> CO2 + phenethylamine in the cytosol. MAR04681 (EC 4.1.1.28), encoded by DDC.
- H2O + O2 + phenethylamine -> H+ + H2O2 + NH3 + phenylacetaldehyde in the cytosol. MAR04682 (EC 1.4.3.4, 1.4.3.21), encoded by AOC1 or MAOB or AOC3 or AOC2 or MAOA. Closed in the default model.
- H2O + NAD+ + phenylacetaldehyde -> 2 H+ + NADH + phenylacetate in the cytosol. MAR04683 (EC 1.2.1.5, 1.2.1.39), encoded by ALDH3B1 or ALDH3A1 or ALDH3B2 or ALDH1A3. PMID 15230339. Closed in the default model.
- 2 H+ + NADPH + phenylacetate -> H2O + NADP+ + phenylacetaldehyde in the cytosol. MAR04686 (EC 1.2.1.5), encoded by ALDH3B1 or ALDH3A1 or ALDH3B2 or ALDH1A3. PMID 17379813, 18621017. Closed in the default model.
- H+ + NADPH + O2 + phenethylamine -> H2O + NADP+ + tyramine in the cytosol. Formation of Tyraminium, no gene assigned. PMID 23683503.
- PAPS + tyramine -> H+ + PAP + tyramine-O-sulfate in the cytosol. MAR08535 (EC 2.8.2.1), encoded by SULT1A1 or SULT1A2 or SULT1A4 or SULT1A3. Closed in the default model.
- H+ + NADPH + O2 + tyramine -> dopamine + H2O + NADP+ in the cytosol. Formation of Dopamine, no gene assigned. PMID 23683503.
- dopamine + PAPS -> dopamine-3-O-sulfate + H+ + PAP in the cytosol. MAR07689 (EC 2.8.2.1), encoded by SULT1A1 or SULT1A2 or SULT1A4 or SULT1A3.
- dopamine + PAPS -> H+ + PAP + Dopamine 4-O-Sulphate in the cytosol. Dopamine 4-O-Sulfotransferase (EC 2.8.2.1), encoded by SULT1A1 or SULT1A3. PMID 23683503.
- dopamine + UDP-glucuronate -> H+ + UDP + Dopamine-4-O-Glucuronide in the cytosol. Dopamine 4-O-Glucuronidation (EC 2.4.1.17), encoded by (CHPF and CHSY1) or CSGALNACT1 or CSGALNACT2 or CHSY3. PMID 19116261.
- dopamine + UDP-glucuronate -> H+ + UDP + Dopamine-3-O-Glucuronide in the cytosol. Dopamine 3-O-Glucuronidation (EC 2.4.1.17), encoded by (CHPF and CHSY1) or CSGALNACT1 or CSGALNACT2 or CHSY3. PMID 23683503.
- 2 dopamine + O2 -> 2 dopamine-O-quinone + 2 H2O in the cytosol. Tyrosinase: Dopamine Oxidation (EC 1.14.18.1), encoded by TYR. PMID 10563835.
- cysteine + dopamine-O-quinone -> 5-S-Cysteinyldopamine in the cytosol. Dopamine-O-Quinone Cysteine Addition, no gene assigned. PMID 9952424. Closed in the default model.
- homogentisate + NADPH + O2 -> CO2 + gentisate aldehyde + H2O + NADP+ in the cytosol. MAR04702 (EC 4.1.1.-), no gene assigned.
- gentisate aldehyde + H2O + NAD+ -> 2,5-dihydroxybenzoate + 2 H+ + NADH in the cytosol. MAR04703 (EC 1.2.1.29), encoded by AOX1. PMID 11569919, 16143537.
- gentisate aldehyde + H2O + O2 -> 2,5-dihydroxybenzoate + H+ + H2O2 in the cytosol. MAR04704 (EC 1.2.3.1), encoded by AOX1. PMID 11569919, 16143537. Closed in the default model.
- H+ + NADPH + O2 -> H2O2 + NADP+ in the cytosol. MAR07701 (EC 1.11.1.-, 1.6.3.1), encoded by DUOX1 or DUOX2. Closed in the default model.
- noradrenaline + PAPS -> H+ + norepinephrine sulfate + PAP in the cytosol. MAR08094, encoded by SULT1A3.
- H2O + methylamine + O2 -> formaldehyde + H+ + H2O2 + NH3 in the cytosol. MAR08529 (EC 1.4.3.6, 1.4.3.21, 1.4.3.22), encoded by AOC1 or AOC3 or AOC2. Closed in the default model.
- formaldehyde + GSH <-> hydroxymethylglutathione in the cytosol. MAR03935 (EC 4.4.1.22), encoded by HMGCL.
- formaldehyde + GSH + NAD+ -> formylglutathione + H+ + NADH in the cytosol. MAR08530 (EC 1.1.1.1), encoded by ADHFE1 or ADH6 or ADH1A or ADH7 or ADH1B or ADH5 or ADH4 or ADH1C. Closed in the default model.
- PAPS + triiodothyronine -> 3,5,3-triiodothyronine-4-sulfate + H+ + PAP in the cytosol. MAR08534 (EC 2.8.2.1), encoded by SULT1A1 or SULT1A2 or SULT1A4 or SULT1A3. Closed in the default model.
- O2 + tetrahydrobiopterin + tyrosine -> 4alpha-hydroxytetrahydrobiopterin + L-dopa in the cytosol. MAR08537 (EC 1.14.16.2), encoded by TH. Closed in the default model.
- 2 L-dopa + O2 -> 2 H2O + 2 L-dopaquinone in the cytosol. MAR08542 (EC 1.14.18.1), encoded by TYR.
- O2 + 2 tyrosine -> 2 L-dopa in the cytosol. MAR08541 (EC 1.14.18.1), encoded by TYR. Closed in the default model.
- H2O + methylamine + O2 -> formaldehyde + H2O2 + NH4+ in the cytosol. Methylamine Oxidase (EC 1.4.3.6), encoded by AOC1 or AOC3 or AOC2. PMID 11136547, 14715500, 9131641. Closed in the default model.
- acetyl-CoA + tyrosine -> CoA + H+ + N-Acetyl-Tyrosine in the mitochondria. Acetylation of Tyrosine (EC 2.3.1.1), no gene assigned. PMID 7705801, 2507878, 11005799. Closed in the default model.
- fumarylacetoacetate + H+ + NADH -> NAD+ + Succinyl-Acetoacetate in the cytosol. Alternative Route for Formation of Succinylacetone, from Fumarylacetoacetate, no gene assigned. PMID 270706, 8790725, 12052898, 16448836, 7246125, 8776026.
- H+ + Succinyl-Acetoacetate -> CO2 + Succinylacetone in the cytosol. Alternative Route for Formation of Succinylacetone, from Succinyl-Acetoacetate, no gene assigned. PMID 270706, 8790725, 12052898, 16448836, 7246125, 8776026.
- 4-maleylacetoacetate + H+ + NADH -> NAD+ + Succinyl-Acetoacetate in the cytosol. Alternative Route for Formation of Succinylacetone, from Maleylacetoacetate, no gene assigned. PMID 270706, 8790725, 12052898, 16448836, 7246125, 8776026. Closed in the default model.
- 3-O-methyldopa + AKG -> glutamate + Vanilpyruvic Acid in the cytosol. Formation of Vanilpyruvic Acid from Vanilalanine (EC 2.6.1.2), encoded by GPT2 or GPT. Closed in the default model.
- H+ + NADH + Vanilpyruvic Acid -> NAD+ + Vanil-Lactate in the cytosol. Formation of Vanil-Lactate, no gene assigned. Closed in the default model.
- acetyl-CoA + 3-O-methyldopa -> CoA + H+ + N-Acetylvanilalanine in the mitochondria. Acetylation of 3-Methoxy-Tyrosine, no gene assigned. Closed in the default model.
- 3,4-dihydroxyphenylacetaldehyde + H+ + NADPH -> NADP+ + 3,4-Dihydroxyphenylethanol in the cytosol. 3, 4-Dihydroxyphenylethanol:NADP+ Reductase (EC 1.1.1.2), encoded by AKR1A1. PMID 10797558.
- H2O + 5-S-glutathionyl-L-dopa -> glutamate + 5-S-Cysteinylglycine Dopa in the extracellular. Gamma-Glutamyltransferase (EC 2.3.2.2), encoded by GGT5. PMID 9195564. Closed in the default model.
- H2O + 5-S-Cysteinylglycine Dopa -> glycine + 5-S-cysteinyldopa in the extracellular. Cysteinylglycine Dipeptidase, no gene assigned. PMID 9195564. Closed in the default model.
- H2O + NAD+ + phenylacetaldehyde -> 2 H+ + NADH + phenylacetate in the mitochondria. MAR04685 (EC 1.2.1.5, 1.2.1.39), encoded by ALDH3B1 or ALDH3A1 or ALDH3B2 or ALDH1A3. PMID 15230339. Closed in the default model.
- 2 H+ + NADPH + phenylacetate -> H2O + NADP+ + phenylacetaldehyde in the mitochondria. MAR04687 (EC 1.2.1.5), encoded by ALDH3B1 or ALDH3A1 or ALDH3B2 or ALDH1A3. PMID 17379813, 18621017. Closed in the default model.
- 2 H+ + H2O2 + 2 iodide -> 2 H2O + iodine in the cytosol. MAR06988 (EC 1.11.1.8), encoded by TPO.
- 3-iodo-L-tyrosine + iodine -> 3,5-diiodo-L-tyrosine + H+ + iodide in the cytosol. MAR08543 (EC 1.11.1.8), encoded by TPO.
- iodine + tyrosine -> 3-iodo-L-tyrosine + H+ + iodide in the cytosol. MAR08544 (EC 1.11.1.8), encoded by TPO.
- 2 2-carboxy-2,3-dihydro-5,6-dihydroxyindole + O2 -> 2 H2O + 2 L-dopachrome in the cytosol. MAR08533 (EC 1.14.18.1), encoded by TYR. Closed in the default model.
- H+ + L-dopachrome -> CO2 + 5,6-dihydroxyindole in the cytosol. MAR09733, no gene assigned. Closed in the default model.
- O2 + 2 5,6-dihydroxyindole -> 2 H2O + 2 indole-5,6-quinone in the cytosol. MAR09734 (EC 1.14.18.1), encoded by TYR. Closed in the default model.
- 5,6-dihydroxyindole-2-carboxylate + O2 + indole-5,6-quinone -> H2O + eumelanin in the cytosol. MAR08540, no gene assigned. Closed in the default model.
- H+ + L-dopachrome + NADH -> 2-carboxy-2,3-dihydro-5,6-dihydroxyindole + NAD+ in the cytosol. RE3198C, no gene assigned. PMID 11744399. Closed in the default model.
- H+ + L-dopachrome -> CO2 + dopaminochrome in the cytosol. L-Dopachrome Decarboxylation, no gene assigned. PMID 23683503. Closed in the default model.
- 2,3-Dihydro-1H-Indole-5,6-Dione <-> dopaminochrome in the cytosol. 2, 3-Dihydro-1H-Indole-5, 6-Dione Tautomerization, no gene assigned.
- 2 dopaminochrome + O2 -> 2 H2O + 2 indole-5,6-quinone in the cytosol. Tyrosinase: 5, 6-Dihydroxyindole Oxygen Oxidoreductase (EC 1.14.18.1), encoded by TYR. PMID 24548101. Closed in the default model.
- leukoaminochrome + O2 -> H2O2 + 2,3-Dihydro-1H-Indole-5,6-Dione in the cytosol. Leukoaminochrome Autoxidation, no gene assigned. PMID 22966478. Closed in the default model.
- H+ + NADPH + 2,3-Dihydro-1H-Indole-5,6-Dione -> leukoaminochrome + NADP+ in the cytosol. Dt-Diaphorase: NADP Quinone Oxireductase, encoded by NQO1. PMID 22966478.
- H+ + NADH + 2,3-Dihydro-1H-Indole-5,6-Dione -> leukoaminochrome + NAD+ in the cytosol. Dt-Diaphorase: NAD Quinone Oxireductase, encoded by NQO1. PMID 22966478.
- GSH + 2,3-Dihydro-1H-Indole-5,6-Dione -> 4-S-Glutathionyl-5,6-Dihydroxyindoline in the cytosol. 2, 3-Dihydro-1H-Indole-5, 6-Dione Glutathione Conjugation (EC 2.5.1.18), encoded by GSTM2. PMID 24548101. Closed in the default model.